A KEGG organism pathway
Organism: Citrobacter koseri (Prokaryotes > Bacteria > Enterobacteria > Citrobacter) (part 4 of 10)
Projected from a reference pathway through KEGG orthologs, so not all of it need apply to this organism.

Reaction sequence 29:
5) 2-Amino-3-oxo-4-phosphonooxybutyrate <=> 3-Amino-2-oxopropyl phosphate. 2-Amino-3-oxo-4-phosphonooxybutyrate <=> 3-Amino-2-oxopropyl phosphate + CO2 (R07406, EC 1.1.1.262). Catalysed by 4-hydroxythreonine-4-phosphate dehydrogenase: CKO_03328.
6) 3-Amino-2-oxopropyl phosphate <=> Pyridoxine phosphate. 3-Amino-2-oxopropyl phosphate + 1-Deoxy-D-xylulose 5-phosphate <=> Pyridoxine phosphate + Orthophosphate + 2 H2O (R05838, EC 2.6.99.2). Catalysed by pyridoxine 5-phosphate synthase: CKO_00218.
7) Pyridoxine phosphate <=> Pyridoxal phosphate. Pyridoxine phosphate + Oxygen <=> Hydrogen peroxide + Pyridoxal phosphate (R00278, EC 1.4.3.5). Catalysed by pyridoxamine 5'-phosphate oxidase: CKO_01650.

Reaction sequence 30:
1) L-Lysine <=> Cadaverine. L-Lysine <=> Cadaverine + CO2 (R00462, EC 4.1.1.18). Catalysed by lysine decarboxylase: CKO_03180.
2) Cadaverine <=> 5-Aminopentanal. Cadaverine + 2-Oxoglutarate <=> 5-Aminopentanal + L-Glutamate (R12214, EC 2.6.1.82). Catalysed by putrescine aminotransferase: CKO_04486.
3) 5-Aminopentanal <=> 5-Aminopentanoate. 5-Aminopentanal + NAD+ + H2O <=> 5-Aminopentanoate + NADH + H+ (R12215, EC 1.2.1.19). Catalysed by aminobutyraldehyde dehydrogenase: CKO_01478.
4) 5-Aminopentanoate <=> 5-Oxopentanoate. 5-Aminopentanoate + 2-Oxoglutarate <=> 5-Oxopentanoate + L-Glutamate (R02274, EC 2.6.1.48). Catalysed by 4-aminobutyrate aminotransferase / (S)-3-amino-2-methylpropionate transaminase / 5-aminovalerate transaminase: CKO_04009.
5) 5-Oxopentanoate <=> Glutarate. 5-Oxopentanoate + NAD+ + H2O <=> Glutarate + NADH + H+ (R02401, EC 1.2.1.20). Catalysed by succinate-semialdehyde dehydrogenase / glutarate-semialdehyde dehydrogenase: CKO_04008, CKO_04646.
6) Glutarate + 2-Oxoglutarate <=> (S)-2-Hydroxyglutarate + Succinate. Glutarate + 2-Oxoglutarate + Oxygen <=> (S)-2-Hydroxyglutarate + Succinate + CO2 (R12216, EC 1.14.11.64). Catalysed by glutarate dioxygenase: CKO_04006.
7) (S)-2-Hydroxyglutarate <=> 2-Oxoglutarate. (S)-2-Hydroxyglutarate + Quinone <=> 2-Oxoglutarate + Hydroquinone (R12217, EC 1.1.5.13). Catalysed by (S)-2-hydroxyglutarate dehydrogenase: CKO_04007.

Reaction sequence 31:
1) D-Fructose 6-phosphate <=> D-Glucosamine 6-phosphate. L-Glutamine + D-Fructose 6-phosphate <=> L-Glutamate + D-Glucosamine 6-phosphate (R00768, EC 2.6.1.16). Catalysed by glutamine---fructose-6-phosphate transaminase (isomerizing): CKO_00066.
2) D-Glucosamine 6-phosphate <=> alpha-D-Glucosamine 1-phosphate. alpha-D-Glucosamine 1-phosphate <=> D-Glucosamine 6-phosphate (R02060, EC 5.4.2.10). Catalysed by phosphoglucosamine mutase: CKO_04577.
3) alpha-D-Glucosamine 1-phosphate <=> N-Acetyl-alpha-D-glucosamine 1-phosphate. Acetyl-CoA + alpha-D-Glucosamine 1-phosphate <=> CoA + N-Acetyl-alpha-D-glucosamine 1-phosphate (R05332, EC 2.3.1.157). Catalysed by bifunctional UDP-N-acetylglucosamine pyrophosphorylase / glucosamine-1-phosphate N-acetyltransferase: CKO_00067.
4) N-Acetyl-alpha-D-glucosamine 1-phosphate <=> UDP-N-acetyl-alpha-D-glucosamine. UTP + N-Acetyl-alpha-D-glucosamine 1-phosphate <=> Diphosphate + UDP-N-acetyl-alpha-D-glucosamine (R00416, EC 2.7.7.23). Catalysed by bifunctional UDP-N-acetylglucosamine pyrophosphorylase / glucosamine-1-phosphate N-acetyltransferase: CKO_00067.
5) UDP-N-acetyl-alpha-D-glucosamine <=> UDP-N-acetyl-3-(1-carboxyvinyl)-D-glucosamine. Phosphoenolpyruvate + UDP-N-acetyl-alpha-D-glucosamine <=> UDP-N-acetyl-3-(1-carboxyvinyl)-D-glucosamine + Orthophosphate (R00660, EC 2.5.1.7). Catalysed by UDP-N-acetylglucosamine 1-carboxyvinyltransferase: CKO_04592.
6) UDP-N-acetyl-3-(1-carboxyvinyl)-D-glucosamine <=> UDP-N-acetylmuramate. UDP-N-acetylmuramate + NAD+ <=> UDP-N-acetyl-3-(1-carboxyvinyl)-D-glucosamine + NADH + H+ (R03191, EC 1.3.1.98). Catalysed by UDP-N-acetylmuramate dehydrogenase: CKO_03019. Alternatively: UDP-N-acetylmuramate + NADP+ <=> UDP-N-acetyl-3-(1-carboxyvinyl)-D-glucosamine + NADPH + H+ (R03192, EC 1.3.1.98). Catalysed by UDP-N-acetylmuramate dehydrogenase: CKO_03019.

Reaction sequence 32:
1) Chorismate <=> Anthranilate. Chorismate + Ammonia <=> Anthranilate + Pyruvate + H2O (R00985, EC 4.1.3.27). Catalysed by anthranilate synthase component I: CKO_01340; anthranilate synthase/phosphoribosyltransferase: CKO_01339. Alternatively: Chorismate + L-Glutamine <=> Anthranilate + Pyruvate + L-Glutamate (R00986, EC 4.1.3.27). Catalysed by anthranilate synthase component I: CKO_01340; anthranilate synthase/phosphoribosyltransferase: CKO_01339.
2) Anthranilate <=> N-(5-Phospho-D-ribosyl)anthranilate. N-(5-Phospho-D-ribosyl)anthranilate + Diphosphate <=> Anthranilate + 5-Phospho-alpha-D-ribose 1-diphosphate (R01073, EC 2.4.2.18). Catalysed by anthranilate synthase/phosphoribosyltransferase: CKO_01339.
3) N-(5-Phospho-D-ribosyl)anthranilate <=> 1-(2-Carboxyphenylamino)-1-deoxy-D-ribulose 5-phosphate (R03509, EC 5.3.1.24). Catalysed by indole-3-glycerol phosphate synthase / phosphoribosylanthranilate isomerase: CKO_01338.
4) 1-(2-Carboxyphenylamino)-1-deoxy-D-ribulose 5-phosphate <=> Indoleglycerol phosphate. 1-(2-Carboxyphenylamino)-1-deoxy-D-ribulose 5-phosphate <=> Indoleglycerol phosphate + CO2 + H2O (R03508, EC 4.1.1.48). Catalysed by indole-3-glycerol phosphate synthase / phosphoribosylanthranilate isomerase: CKO_01338.
5) Indoleglycerol phosphate <=> L-Tryptophan. L-Serine + Indoleglycerol phosphate <=> L-Tryptophan + D-Glyceraldehyde 3-phosphate + H2O (R02722, EC 4.2.1.20). Catalysed by tryptophan synthase alpha chain: CKO_01336; tryptophan synthase beta chain: CKO_01337.

Reaction sequence 33:
1) L-Glutamine <=> Carbamoyl phosphate. 2 ATP + L-Glutamine + HCO3- + H2O <=> 2 ADP + Orthophosphate + L-Glutamate + Carbamoyl phosphate (R00575, EC 6.3.5.5). Catalysed by carbamoyl-phosphate synthase large subunit: CKO_03350; carbamoyl-phosphate synthase small subunit: CKO_03351.
2) Carbamoyl phosphate <=> N-Carbamoyl-L-aspartate. Carbamoyl phosphate + L-Aspartate <=> Orthophosphate + N-Carbamoyl-L-aspartate (R01397, EC 2.1.3.2). Catalysed by aspartate carbamoyltransferase catalytic subunit: CKO_03562; aspartate carbamoyltransferase regulatory subunit: CKO_03563.
3) N-Carbamoyl-L-aspartate <=> (S)-Dihydroorotate. (S)-Dihydroorotate + H2O <=> N-Carbamoyl-L-aspartate (R01993, EC 3.5.2.3). Catalysed by dihydroorotase: CKO_00943, CKO_02001, CKO_03586.
4) (S)-Dihydroorotate <=> Orotate. (S)-Dihydroorotate + Quinone <=> Orotate + Hydroquinone (R01868, EC 1.3.5.2). Catalysed by dihydroorotate dehydrogenase: CKO_02123.
5) Orotate + 5-Phospho-alpha-D-ribose 1-diphosphate <=> Orotidine 5'-phosphate. Orotidine 5'-phosphate + Diphosphate <=> Orotate + 5-Phospho-alpha-D-ribose 1-diphosphate (R01870, EC 2.4.2.10). Catalysed by orotate phosphoribosyltransferase: CKO_05100.
6) Orotidine 5'-phosphate <=> UMP. Orotidine 5'-phosphate <=> UMP + CO2 (R00965, EC 4.1.1.23). Catalysed by orotidine-5'-phosphate decarboxylase: CKO_01365.

Reaction sequence 34:
1) Acetyl-CoA + Oxaloacetate <=> Citrate. Reaction R00351 (CKO_02439, CKO_02829), as in step 1 of reaction sequence 4.
2) Citrate <=> cis-Aconitate. Reaction R01325 (CKO_03252, CKO_01358), as in step 2 of reaction sequence 4.
3) cis-Aconitate <=> Isocitrate. Reaction R01900 (CKO_03252, CKO_01358), as in step 2 of reaction sequence 4.
4) Isocitrate <=> Glyoxylate. Isocitrate <=> Succinate + Glyoxylate (R00479, EC 4.1.3.1). Catalysed by isocitrate/methylisocitrate lyase: CKO_03905.
5) Acetyl-CoA + Glyoxylate <=> (S)-Malate. (S)-Malate + CoA <=> Acetyl-CoA + H2O + Glyoxylate (R00472, EC 2.3.3.9). Catalysed by malate synthase: CKO_03906.
6) (S)-Malate <=> Oxaloacetate. Reaction R00342 (CKO_04641), as in step 10 of reaction sequence 4.

Reaction sequence 35:
1) UDP <=> dUDP. Reaction R02018 (CKO_00541, CKO_04024, CKO_00540, CKO_04025), as in step 7 of reaction sequence 22.
2) dUDP <=> dUTP. Reaction R02331 (CKO_00265), as in step 8 of reaction sequence 22.
3) dUTP <=> dUMP. dUTP + H2O <=> dUMP + Diphosphate (R02100, EC 3.6.1.23). Catalysed by dUTP diphosphatase: CKO_05097.
4) dUMP <=> dTMP. dUMP + 5,10-Methylenetetrahydrofolate <=> Dihydrofolate + dTMP (R02101, EC 2.1.1.45). Catalysed by thymidylate synthase: CKO_04194.
5) dTMP <=> dTDP. ATP + dTMP <=> ADP + dTDP (R02094, EC 2.7.4.9). Catalysed by dTMP kinase: CKO_01960.
6) dTDP <=> dTTP. ATP + dTDP <=> ADP + dTTP (R02093, EC 2.7.4.6). Catalysed by nucleoside-diphosphate kinase: CKO_00265.

Reaction sequence 36:
1) L-Glutamate <=> N-Acetyl-L-glutamate. Acetyl-CoA + L-Glutamate <=> CoA + N-Acetyl-L-glutamate (R00259, EC 2.3.1.1). Catalysed by amino-acid N-acetyltransferase: CKO_04183.
2) N-Acetyl-L-glutamate <=> N-Acetyl-L-glutamate 5-phosphate. ATP + N-Acetyl-L-glutamate <=> ADP + N-Acetyl-L-glutamate 5-phosphate (R02649, EC 2.7.2.8). Catalysed by acetylglutamate kinase: CKO_03035.
3) N-Acetyl-L-glutamate 5-phosphate <=> N-Acetyl-L-glutamate 5-semialdehyde. N-Acetyl-L-glutamate 5-semialdehyde + Orthophosphate + NADP+ <=> N-Acetyl-L-glutamate 5-phosphate + NADPH + H+ (R03443, EC 1.2.1.38). Catalysed by N-acetyl-gamma-glutamyl-phosphate reductase: CKO_03036.
4) N-Acetyl-L-glutamate 5-semialdehyde <=> N-Acetylornithine. N-Acetylornithine + 2-Oxoglutarate <=> N-Acetyl-L-glutamate 5-semialdehyde + L-Glutamate (R02283, EC 2.6.1.11). Catalysed by acetylornithine/N-succinyldiaminopimelate aminotransferase: CKO_04780.
5) N-Acetylornithine <=> L-Ornithine. N-Acetylornithine + H2O <=> Acetate + L-Ornithine (R00669, EC 3.5.1.16). Catalysed by acetylornithine deacetylase: CKO_03037.

Reaction sequence 37:
1) IMP <=> Xanthosine 5'-phosphate. IMP + NAD+ + H2O <=> Xanthosine 5'-phosphate + NADH + H+ (R01130, EC 1.1.1.205). Catalysed by IMP dehydrogenase: CKO_00279.
2) Xanthosine 5'-phosphate <=> GMP. ATP + Xanthosine 5'-phosphate + Ammonia <=> AMP + Diphosphate + GMP (R01230, EC 6.3.5.2). Catalysed by GMP synthase (glutamine-hydrolysing): CKO_00280, CKO_00370. Alternatively: ATP + Xanthosine 5'-phosphate + L-Glutamine + H2O <=> AMP + Diphosphate + GMP + L-Glutamate (R01231, EC 6.3.5.2). Catalysed by GMP synthase (glutamine-hydrolysing): CKO_00280, CKO_00370.
3) GMP <=> GDP. ATP + GMP <=> ADP + GDP (R00332, EC 2.7.4.8). Catalysed by guanylate kinase: CKO_05105.
4) GDP <=> GTP. ATP + GDP <=> ADP + GTP (R00330, EC 2.7.4.6). Catalysed by nucleoside-diphosphate kinase: CKO_00265.

Reaction sequence 38:
1) UMP <=> UDP. ATP + UMP <=> ADP + UDP (R00158, EC 2.7.4.22). Catalysed by uridylate kinase: CKO_03196.
2) UDP <=> UTP. ATP + UDP <=> ADP + UTP (R00156, EC 2.7.4.6). Catalysed by nucleoside-diphosphate kinase: CKO_00265.
3) UTP <=> CTP. ATP + UTP + Ammonia <=> ADP + Orthophosphate + CTP (R00571, EC 6.3.4.2). Catalysed by CTP synthase: CKO_04135. Alternatively: ATP + UTP + L-Glutamine + H2O <=> ADP + Orthophosphate + CTP + L-Glutamate (R00573, EC 6.3.4.2). Catalysed by CTP synthase: CKO_04135.
4) CTP <=> CDP. ATP + CDP <=> ADP + CTP (R00570, EC 2.7.4.6). Catalysed by nucleoside-diphosphate kinase: CKO_00265.

Reaction sequence 39:
1) D-Glucuronate <=> D-Fructuronate (R01482, EC 5.3.1.12). Catalysed by glucuronate isomerase: CKO_03735, CKO_04494.
2) D-Fructuronate <=> D-Mannonate. D-Mannonate + NAD+ <=> D-Fructuronate + NADH + H+ (R02454, EC 1.1.1.57). Catalysed by fructuronate reductase: CKO_01572, CKO_03733.
3) D-Mannonate <=> 2-Dehydro-3-deoxy-D-gluconate. D-Mannonate <=> 2-Dehydro-3-deoxy-D-gluconate + H2O (R05606, EC 4.2.1.8). Catalysed by mannonate dehydratase: CKO_00609, CKO_03736; mannonate dehydratase: CKO_01575.
4) 2-Dehydro-3-deoxy-D-gluconate <=> 2-Dehydro-3-deoxy-6-phospho-D-gluconate. ATP + 2-Dehydro-3-deoxy-D-gluconate <=> ADP + 2-Dehydro-3-deoxy-6-phospho-D-gluconate (R01541, EC 2.7.1.45). Catalysed by 2-dehydro-3-deoxygluconokinase: CKO_04968, CKO_05007.
5) 2-Dehydro-3-deoxy-6-phospho-D-gluconate <=> Pyruvate + D-Glyceraldehyde 3-phosphate. 2-Dehydro-3-deoxy-6-phospho-D-gluconate <=> D-Glyceraldehyde 3-phosphate + Pyruvate (R05605, EC 4.1.2.14). Catalysed by 2-dehydro-3-deoxyphosphogluconate aldolase / (4S)-4-hydroxy-2-oxoglutarate aldolase: CKO_01116; 2-dehydro-3-deoxy-phosphogluconate aldolase: CKO_05127.

Reaction sequence 40:
1) Sedoheptulose 7-phosphate <=> D-glycero-beta-D-manno-Heptose 7-phosphate (R05645, EC 5.3.1.28). Catalysed by D-sedoheptulose 7-phosphate isomerase: CKO_02963.
2) D-glycero-beta-D-manno-Heptose 7-phosphate <=> D-glycero-beta-D-manno-Heptose 1,7-bisphosphate. ATP + D-glycero-beta-D-manno-Heptose 7-phosphate <=> ADP + D-glycero-beta-D-manno-Heptose 1,7-bisphosphate (R05646, EC 2.7.1.167). Catalysed by D-beta-D-heptose 7-phosphate kinase / D-beta-D-heptose 1-phosphate adenosyltransferase: CKO_04438.
3) D-glycero-beta-D-manno-Heptose 1,7-bisphosphate <=> D-glycero-beta-D-manno-Heptose 1-phosphate. D-glycero-beta-D-manno-Heptose 1,7-bisphosphate + H2O <=> D-glycero-beta-D-manno-Heptose 1-phosphate + Orthophosphate (R05647, EC 3.1.3.82). Catalysed by D-glycero-D-manno-heptose 1,7-bisphosphate phosphatase: CKO_03165.
4) D-glycero-beta-D-manno-Heptose 1-phosphate <=> ADP-D-glycero-beta-D-manno-heptose. ATP + D-glycero-beta-D-manno-Heptose 1-phosphate <=> Diphosphate + ADP-D-glycero-beta-D-manno-heptose (R05644, EC 2.7.7.70). Catalysed by D-beta-D-heptose 7-phosphate kinase / D-beta-D-heptose 1-phosphate adenosyltransferase: CKO_04438.
5) ADP-D-glycero-beta-D-manno-heptose <=> ADP-L-glycero-beta-D-manno-heptose (R05176, EC 5.1.3.20). Catalysed by ADP-L-glycero-D-manno-heptose 6-epimerase: CKO_05078.

Reaction sequence 41:
1) L-Aspartate <=> Iminoaspartate. L-Aspartate + Oxygen <=> Iminoaspartate + Hydrogen peroxide (R00481, EC 1.4.3.16). Catalysed by L-aspartate oxidase: CKO_00208.
2) Iminoaspartate <=> Quinolinate. Quinolinate + 2 H2O + Orthophosphate <=> Iminoaspartate + Glycerone phosphate (R04292, EC 2.5.1.72). Catalysed by quinolinate synthase: CKO_02390.
3) Quinolinate <=> Nicotinate D-ribonucleotide. Nicotinate D-ribonucleotide + Diphosphate + CO2 <=> Quinolinate + 5-Phospho-alpha-D-ribose 1-diphosphate (R03348, EC 2.4.2.19). Catalysed by nicotinate-nucleotide pyrophosphorylase (carboxylating): CKO_03267.
4) Nicotinate D-ribonucleotide <=> Deamino-NAD+. ATP + Nicotinate D-ribonucleotide <=> Diphosphate + Deamino-NAD+ (R03005, EC 2.7.7.1, 2.7.7.18). Catalysed by nicotinate-nucleotide adenylyltransferase: CKO_02517; HTH-type transcriptional regulator, transcriptional repressor of NAD biosynthesis genes: CKO_03396.
5) Deamino-NAD+ <=> NAD+. ATP + Deamino-NAD+ + Ammonia <=> AMP + Diphosphate + NAD+ (R00189, EC 6.3.1.5). Catalysed by NAD+ synthase: CKO_01765.

Reaction sequence 42:
1) L-Valine <=> 3-Methyl-2-oxobutanoic acid. Reaction R01214 (CKO_00109), as in step 5 of reaction sequence 7.
2) 3-Methyl-2-oxobutanoic acid <=> 2-Dehydropantoate. 5,10-Methylenetetrahydrofolate + 3-Methyl-2-oxobutanoic acid + H2O <=> Tetrahydrofolate + 2-Dehydropantoate (R01226, EC 2.1.2.11). Catalysed by 3-methyl-2-oxobutanoate hydroxymethyltransferase: CKO_03228.
3) 2-Dehydropantoate <=> (R)-Pantoate. (R)-Pantoate + NADP+ <=> 2-Dehydropantoate + NADPH + H+ (R02472, EC 1.1.1.169). Catalysed by 2-dehydropantoate 2-reductase: CKO_02736.
4) New starting compound: L-Aspartate <=> beta-Alanine. L-Aspartate <=> beta-Alanine + CO2 (R00489, EC 4.1.1.11). Catalysed by aspartate 1-decarboxylase: CKO_03230.
5) (R)-Pantoate + beta-Alanine <=> Pantothenate. ATP + (R)-Pantoate + beta-Alanine <=> AMP + Diphosphate + Pantothenate (R02473, EC 6.3.2.1). Catalysed by pantoate--beta-alanine ligase: CKO_03229.

Reaction sequence 43:
1) Pantothenate <=> D-4'-Phosphopantothenate. ATP + Pantothenate <=> ADP + D-4'-Phosphopantothenate (R03018, EC 2.7.1.33). Catalysed by type I pantothenate kinase: CKO_03017.
2) D-4'-Phosphopantothenate <=> (R)-4'-Phosphopantothenoyl-L-cysteine. CTP + D-4'-Phosphopantothenate + L-Cysteine <=> CMP + Diphosphate + (R)-4'-Phosphopantothenoyl-L-cysteine (R04231, EC 6.3.2.5). Catalysed by phosphopantothenoylcysteine decarboxylase / phosphopantothenate---cysteine ligase: CKO_05096.
3) (R)-4'-Phosphopantothenoyl-L-cysteine <=> Pantetheine 4'-phosphate. (R)-4'-Phosphopantothenoyl-L-cysteine <=> Pantetheine 4'-phosphate + CO2 (R03269, EC 4.1.1.36). Catalysed by phosphopantothenoylcysteine decarboxylase / phosphopantothenate---cysteine ligase: CKO_05096.
4) Pantetheine 4'-phosphate <=> Dephospho-CoA. ATP + Pantetheine 4'-phosphate <=> Diphosphate + Dephospho-CoA (R03035, EC 2.7.7.3). Catalysed by pantetheine-phosphate adenylyltransferase: CKO_05091.
5) Dephospho-CoA <=> CoA. ATP + Dephospho-CoA <=> ADP + CoA (R00130, EC 2.7.1.24). Catalysed by dephospho-CoA kinase: CKO_03273.

Reaction sequence 44:
1) Pimeloyl-[acyl-carrier protein] <=> 8-Amino-7-oxononanoate. Pimeloyl-[acyl-carrier protein] + L-Alanine <=> 8-Amino-7-oxononanoate + Acyl-carrier protein + CO2 (R10124, EC 2.3.1.47). Catalysed by 8-amino-7-oxononanoate synthase: CKO_02352.
2) New starting compound: Pimeloyl-CoA <=> 8-Amino-7-oxononanoate. Pimeloyl-CoA + L-Alanine <=> 8-Amino-7-oxononanoate + CoA + CO2 (R03210, EC 2.3.1.47). Catalysed by 8-amino-7-oxononanoate synthase: CKO_02352.
3) 8-Amino-7-oxononanoate <=> 7,8-Diaminononanoate. S-Adenosyl-L-methionine + 8-Amino-7-oxononanoate <=> S-Adenosyl-4-methylthio-2-oxobutanoate + 7,8-Diaminononanoate (R03231, EC 2.6.1.62). Catalysed by adenosylmethionine---8-amino-7-oxononanoate aminotransferase: CKO_02354.
4) 7,8-Diaminononanoate <=> Dethiobiotin. ATP + 7,8-Diaminononanoate + CO2 <=> ADP + Orthophosphate + Dethiobiotin (R03182, EC 6.3.3.3). Catalysed by dethiobiotin synthetase: CKO_01592, CKO_02350.
5) Dethiobiotin <=> Biotin. Dethiobiotin + Sulfur donor + 2 S-Adenosyl-L-methionine + 2 e- + 2 H+ <=> Biotin + 2 L-Methionine + 2 5'-Deoxyadenosine (R01078, EC 2.8.1.6). Catalysed by biotin synthase: CKO_02353.

Reaction sequence 45:
1) Ascorbate <=> L-Ascorbate 6-phosphate. Protein N(pi)-phospho-L-histidine + Ascorbate <=> Protein histidine + L-Ascorbate 6-phosphate (R07671, EC 2.7.1.194). Catalysed by ascorbate PTS system EIIA or EIIAB component: CKO_00489, CKO_03641; ascorbate PTS system EIIB component: CKO_00490, CKO_03642; ascorbate PTS system EIIC component: CKO_00491, CKO_03643.
2) L-Ascorbate 6-phosphate <=> 3-Dehydro-L-gulonate 6-phosphate. L-Ascorbate 6-phosphate + H2O <=> 3-Dehydro-L-gulonate 6-phosphate (R07677, EC 3.1.1.-). Catalysed by L-ascorbate 6-phosphate lactonase: CKO_03645.
3) 3-Dehydro-L-gulonate 6-phosphate <=> L-Xylulose 5-phosphate. 3-Dehydro-L-gulonate 6-phosphate + H+ <=> L-Xylulose 5-phosphate + CO2 (R07125, EC 4.1.1.85). Catalysed by 3-dehydro-L-gulonate-6-phosphate decarboxylase: CKO_03639, CKO_05039.
4) L-Xylulose 5-phosphate <=> L-Ribulose 5-phosphate. L-Ribulose 5-phosphate <=> L-Xylulose 5-phosphate (R03244, EC 5.1.3.22). Catalysed by L-ribulose-5-phosphate 3-epimerase: CKO_03638, CKO_05040.
5) L-Ribulose 5-phosphate <=> D-Xylulose 5-phosphate (R05850, EC 5.1.3.4). Catalysed by L-ribulose-5-phosphate 4-epimerase: CKO_03321, CKO_03636, CKO_05041.

Reaction sequence 46:
1) Nitrate <=> Nitrite. Nitrite + Acceptor + H2O <=> Nitrate + Reduced acceptor (R00798, EC 1.7.99.-). Catalysed by nitrate reductase / nitrite oxidoreductase, alpha subunit: CKO_01301, CKO_01503; nitrate reductase / nitrite oxidoreductase, beta subunit: CKO_01302, CKO_01502; assimilatory nitrate reductase catalytic subunit: CKO_01294; nitrate reductase gamma subunit: CKO_01304, CKO_01500; nitrate reductase (cytochrome): CKO_00569; nitrate reductase (cytochrome), electron transfer subunit: CKO_00572. Alternatively: Nitrate + Hydroquinone <=> Nitrite + Quinone + H2O (R09497, EC 1.7.5.1). Catalysed by nitrate reductase / nitrite oxidoreductase, alpha subunit: CKO_01301, CKO_01503; nitrate reductase / nitrite oxidoreductase, beta subunit: CKO_01302, CKO_01502; nitrate reductase gamma subunit: CKO_01304, CKO_01500. Alternatively: 2 Ferrocytochrome + Nitrate <=> 2 Ferricytochrome + Nitrite + H2O (R03071, EC 1.9.6.1). Catalysed by nitrate reductase (cytochrome): CKO_00569.
2) Nitrite <=> Ammonia. Ammonia + 3 NAD+ + 2 H2O <=> Nitrite + 3 NADH + 3 H+ (R00787, EC 1.7.1.15, 1.7.1.4). Catalysed by nitrite reductase [NAD(P)H]: CKO_01293; nitrite reductase (NADH) large subunit: CKO_04789; nitrite reductase (NADH) small subunit: CKO_04790. Alternatively: Ammonia + 2 H2O + 6 Ferricytochrome c <=> Nitrite + 6 Ferrocytochrome c + 6 H+ (R05712, EC 1.7.2.2). Catalysed by nitrite reductase (cytochrome c-552): CKO_03814.

Reaction sequence 47:
1) D-Galacturonate <=> D-Tagaturonate (R01983, EC 5.3.1.12). Catalysed by glucuronate isomerase: CKO_03735, CKO_04494.
2) D-Tagaturonate <=> D-Altronate. D-Altronate + NAD+ <=> D-Tagaturonate + NADH + H+ (R02555, EC 1.1.1.58). Catalysed by tagaturonate reductase: CKO_01541.
3) D-Altronate <=> 2-Dehydro-3-deoxy-D-gluconate. D-Altronate <=> 2-Dehydro-3-deoxy-D-gluconate + H2O (R01540, EC 4.2.1.7). Catalysed by altronate hydrolase: CKO_04493.
4) 2-Dehydro-3-deoxy-D-gluconate <=> 2-Dehydro-3-deoxy-6-phospho-D-gluconate. Reaction R01541 (CKO_04968, CKO_05007), as in step 4 of reaction sequence 39.
5) 2-Dehydro-3-deoxy-6-phospho-D-gluconate <=> Pyruvate + D-Glyceraldehyde 3-phosphate. Reaction R05605 (CKO_01116, CKO_05127), as in step 5 of reaction sequence 39.

Reaction sequence 48:
1) L-Arginine <=> N2-Succinyl-L-arginine. Succinyl-CoA + L-Arginine <=> CoA + N2-Succinyl-L-arginine (R00832, EC 2.3.1.109). Catalysed by arginine N-succinyltransferase: CKO_01773.
2) N2-Succinyl-L-arginine <=> N2-Succinyl-L-ornithine. N2-Succinyl-L-arginine + 2 H2O <=> N2-Succinyl-L-ornithine + CO2 + 2 Ammonia (R04189, EC 3.5.3.23). Catalysed by succinylarginine dihydrolase: CKO_01771.
3) N2-Succinyl-L-ornithine <=> N-Succinyl-L-glutamate 5-semialdehyde. N2-Succinyl-L-ornithine + 2-Oxoglutarate <=> N-Succinyl-L-glutamate 5-semialdehyde + L-Glutamate (R04217, EC 2.6.1.81). Catalysed by succinylornithine aminotransferase: CKO_01774.
4) N-Succinyl-L-glutamate 5-semialdehyde <=> N-Succinyl-L-glutamate. N-Succinyl-L-glutamate 5-semialdehyde + NAD+ + H2O <=> N-Succinyl-L-glutamate + NADH + H+ (R05049, EC 1.2.1.71). Catalysed by succinylglutamic semialdehyde dehydrogenase: CKO_01772.
5) N-Succinyl-L-glutamate <=> L-Glutamate. N-Succinyl-L-glutamate + H2O <=> L-Glutamate + Succinate (R00411, EC 3.5.1.96). Catalysed by succinylglutamate desuccinylase: CKO_01770.

Reaction sequence 49:
1) GTP <=> (8S)-3',8-Cyclo-7,8-dihydroguanosine 5'-triphosphate. GTP + S-Adenosyl-L-methionine + Reduced acceptor <=> (8S)-3',8-Cyclo-7,8-dihydroguanosine 5'-triphosphate + 5'-Deoxyadenosine + L-Methionine + Acceptor (R09394, EC 4.1.99.22). Catalysed by GTP 3',8-cyclase: CKO_01232, CKO_02345.
2) (8S)-3',8-Cyclo-7,8-dihydroguanosine 5'-triphosphate <=> Precursor Z. (8S)-3',8-Cyclo-7,8-dihydroguanosine 5'-triphosphate + H2O <=> Precursor Z + Diphosphate (R11372, EC 4.6.1.17). Catalysed by cyclic pyranopterin monophosphate synthase: CKO_02343.
3) Precursor Z <=> Molybdopterin. Precursor Z + 2 Thiocarboxy-[sulfur-carrier protein] <=> Molybdopterin + 2 Sulfur-carrier protein (R09395, EC 2.8.1.12). Catalysed by molybdopterin synthase catalytic subunit: CKO_02341.
4) Molybdopterin <=> Adenylated molybdopterin. ATP + Molybdopterin <=> Diphosphate + Adenylated molybdopterin (R09726, EC 2.7.7.75). Catalysed by molybdopterin adenylyltransferase: CKO_02344; molybdopterin adenylyltransferase: CKO_03377.
5) Adenylated molybdopterin <=> Molybdoenzyme molybdenum cofactor. Adenylated molybdopterin + Molybdate <=> Molybdoenzyme molybdenum cofactor + AMP + H2O (R09735, EC 2.10.1.1). Catalysed by molybdopterin molybdotransferase: CKO_02282.

Reaction sequence 50:
1) IMP <=> N6-(1,2-Dicarboxyethyl)-AMP. GTP + IMP + L-Aspartate <=> GDP + Orthophosphate + N6-(1,2-Dicarboxyethyl)-AMP (R01135, EC 6.3.4.4). Catalysed by adenylosuccinate synthase: CKO_03657.
2) N6-(1,2-Dicarboxyethyl)-AMP <=> AMP. N6-(1,2-Dicarboxyethyl)-AMP <=> Fumarate + AMP (R01083, EC 4.3.2.2). Catalysed by adenylosuccinate lyase: CKO_01840.
3) AMP <=> ADP. ATP + AMP <=> 2 ADP (R00127, EC 2.7.4.3). Catalysed by adenylate kinase: CKO_02675.
4) ADP <=> ATP. ATP + NDP <=> ADP + Nucleoside triphosphate (R00331, EC 2.7.4.6). Catalysed by nucleoside-diphosphate kinase: CKO_00265.

Reaction sequence 51:
1) L-Arginine <=> Agmatine. L-Arginine <=> Agmatine + CO2 (R00566, EC 4.1.1.19). Catalysed by arginine decarboxylase: CKO_04316.
2) Agmatine <=> Putrescine. Agmatine + H2O <=> Putrescine + Urea (R01157, EC 3.5.3.11). Catalysed by agmatinase: CKO_04314.
3) New starting compound: S-Adenosyl-L-methionine <=> S-Adenosylmethioninamine. Reaction R00178 (CKO_03248), as in step 2 of reaction sequence 8.
4) S-Adenosylmethioninamine + Putrescine <=> Spermidine. Reaction R01920 (CKO_03247), as in step 3 of reaction sequence 8.

Reaction sequence 52:
1) D-Ribulose 5-phosphate <=> D-Arabinose 5-phosphate. D-Arabinose 5-phosphate <=> D-Ribulose 5-phosphate (R01530, EC 5.3.1.13). Catalysed by arabinose-5-phosphate isomerase: CKO_04600.
2) D-Arabinose 5-phosphate <=> 3-Deoxy-D-manno-octulosonate 8-phosphate. 3-Deoxy-D-manno-octulosonate 8-phosphate + Orthophosphate <=> Phosphoenolpyruvate + D-Arabinose 5-phosphate + H2O (R03254, EC 2.5.1.55). Catalysed by 2-dehydro-3-deoxyphosphooctonate aldolase (KDO 8-P synthase): CKO_01279.
3) 3-Deoxy-D-manno-octulosonate 8-phosphate <=> 3-Deoxy-D-manno-octulosonate. 3-Deoxy-D-manno-octulosonate 8-phosphate + H2O <=> 3-Deoxy-D-manno-octulosonate + Orthophosphate (R03350, EC 3.1.3.45). Catalysed by 3-deoxy-D-manno-octulosonate 8-phosphate phosphatase (KDO 8-P phosphatase): CKO_04601.
4) 3-Deoxy-D-manno-octulosonate <=> CMP-3-deoxy-D-manno-octulosonate. CTP + 3-Deoxy-D-manno-octulosonate <=> Diphosphate + CMP-3-deoxy-D-manno-octulosonate (R03351, EC 2.7.7.38). Catalysed by 3-deoxy-manno-octulosonate cytidylyltransferase (CMP-KDO synthetase): CKO_02152.

Reaction sequence 53 (genes listed for only part of it):
1) L-Histidine <=> Urocanate. L-Histidine <=> Urocanate + Ammonia (R01168, EC 4.3.1.3). Catalysed by histidine ammonia-lyase: CKO_02356, CKO_02926.
2) Urocanate <=> 4-Imidazolone-5-propanoate. 4-Imidazolone-5-propanoate <=> Urocanate + H2O (R02914, EC 4.2.1.49). Catalysed by urocanate hydratase: CKO_02357.
3) 4-Imidazolone-5-propanoate <=> N-Formimino-L-glutamate. 4-Imidazolone-5-propanoate + H2O <=> N-Formimino-L-glutamate (R02288, EC 3.5.2.7). Catalysed by imidazolonepropionase: CKO_02360.
4) N-Formimino-L-glutamate <=> N-Formyl-L-glutamate. Reaction R02286. No gene is listed for this step.
5) N-Formyl-L-glutamate <=> L-Glutamate. Reaction R00525. No gene is listed for this step.
  Alternative to steps 4-5: N-Formimino-L-glutamate <=> L-Glutamate. N-Formimino-L-glutamate + H2O <=> L-Glutamate + Formamide (R02285, EC 3.5.3.8). Catalysed by formiminoglutamase: CKO_02359.

Reaction sequence 54:
1) Sulfate <=> Adenylyl sulfate. ATP + Sulfate <=> Diphosphate + Adenylyl sulfate (R00529, EC 2.7.7.4). Catalysed by sulfate adenylyltransferase subunit 1: CKO_04112; sulfate adenylyltransferase subunit 2: CKO_04113.
2) Adenylyl sulfate <=> 3'-Phosphoadenylyl sulfate. ATP + Adenylyl sulfate <=> ADP + 3'-Phosphoadenylyl sulfate (R00509, EC 2.7.1.25). Catalysed by adenylylsulfate kinase: CKO_04111.
3) 3'-Phosphoadenylyl sulfate <=> Sulfite. Thioredoxin + 3'-Phosphoadenylyl sulfate <=> Thioredoxin disulfide + Sulfite + Adenosine 3',5'-bisphosphate (R02021, EC 1.8.4.8). Catalysed by phosphoadenosine phosphosulfate reductase: CKO_04116.
4) Sulfite <=> Hydrogen sulfide. Hydrogen sulfide + 3 NADP+ + 3 H2O <=> Sulfite + 3 NADPH + 3 H+ (R00858, EC 1.8.1.2). Catalysed by sulfite reductase (NADPH) flavoprotein alpha-component: CKO_04119; sulfite reductase (NADPH) hemoprotein beta-component: CKO_04117.

Reaction sequence 55:
1) Glycine + Lipoylprotein <=> [Protein]-S8-aminomethyldihydrolipoyllysine + CO2 (R03425, EC 1.4.4.2). Catalysed by glycine cleavage system P protein (glycine dehydrogenase): CKO_04266.
2) [Protein]-S8-aminomethyldihydrolipoyllysine + Tetrahydrofolate <=> Dihydrolipoylprotein + 5,10-Methylenetetrahydrofolate + Ammonia (R04125, EC 2.1.2.10). Catalysed by glycine cleavage system T protein (aminomethyltransferase): CKO_04269.

This pathway is Metabolic pathways - Citrobacter koseri.
KEGG pathway cko01100
